One subsystem of 147802.91 (emmamglass/ProbioticsAndWomensHealth), a genome-scale metabolic model of Lactobacillus iners: 13 reactions and 11 genes.
The model file names no subsystems; reactions are grouped by the subsystem or pathway that their identifiers have in BiGG, VMH, KEGG or MetaCyc, so a group may be only a fragment of its pathway.
The model names genes by KEGG entries, such as rbar:AWN76_000305. These are probably homologs, not this organism's own genes.

- Chitobiose + H2O <-> 2 N-Acetyl-beta-D-glucosamine in the cytosol. chitobiose N-acetylglucosaminohydrolase (EC 3.2.1.52), encoded by rbar:AWN76_000305.
- N-Acetyl-D-glucosamine 6-phosphate <-> N-Acetylmannosamine 6-phosphate in the cytosol. N-Acetyl-D-glucosamine 6-phosphate 2-epimerase (EC 5.1.3.9), encoded by plp:Ple7327_1752.
- GLUM + ATP <-> ADP + H+ + D-Glucosamine phosphate in the cytosol. Atp:D-Glucosamine 6-Phosphotransferase (EC 2.7.1.1, 2.7.1.8), encoded by lay:LAB52_07630.
- H2O + D-Glucosamine phosphate <-> NH3 + 6-O-phosphonato-beta-D-fructofuranose in the cytosol. D-Glucosamine-6-Phosphate Aminohydrolase (Ketol Isomerizing) (EC 3.5.99.6), encoded by ljo:LJ_1823.
- D-Glucosamine phosphate <-> D-Glucosamine1-phosphate in the cytosol. Phosphoglucosamine Mutase (EC 5.4.2.10), encoded by ljf:FI9785_1314.
- D-Glucosamine1-phosphate + Acetyl-CoA -> CoA + H+ + N-Acetyl-D-glucosamine1-phosphate in the cytosol. Glucosamine-1-Phosphate N-Acetyltransferase (EC 2.3.1.157), encoded by ljo:LJ_0208.
- UTP + N-Acetyl-D-glucosamine1-phosphate <-> PPi + UDP-N-acetylglucosamine in the cytosol. Udp-N-Acetylglucosamine Diphosphorylase (EC 2.7.7.23), encoded by ljo:LJ_0208.
- UDP-N-acetylglucosamine <-> UDP-N-acetyl-D-mannosamine in the cytosol. UDP-N-acetyl-D-glucosamine 2-epimerase (EC 5.1.3.14), encoded by lac:LBA1720.
- UDP-N-acetylglucosamine + Phosphoenolpyruvate -> UDP-N-acetylglucosamine enolpyruvate + Phosphate in the cytosol. Phosphoenolpyruvate:Udp-N-Acetyl-D-Glucosamine 1-Carboxyvinyl-Transferase (EC 2.5.1.7), encoded by ljf:FI9785_300.
- NADP + UDP-MurNAc <-> NADPH + H+ + UDP-N-acetylglucosamine enolpyruvate in the cytosol. UDP-N-acetylmuramate:NADP+ oxidoreductase (EC 1.1.1.158, 1.3.1.98), encoded by lpw:LpgJCM5343_12920.
- UDP-MurNAc + NAD <-> NADH + H+ + UDP-N-acetylglucosamine enolpyruvate in the cytosol. UDP-N-acetylmuramate:NADP+ oxidoreductase (EC 1.1.1.158, 1.3.1.98), encoded by lpw:LpgJCM5343_12920.
- H2O + N-Acetyl-D-glucosamine 6-phosphate <-> Acetate + D-Glucosamine phosphate in the cytosol. N-Acetyl-D-glucosamine-6-phosphate amidohydrolase (EC 3.5.1.25), encoded by lpw:LpgJCM5343_01160.
- N-Acetylmuramate + Protein N-pros-phosphohistidine <-> 2-acetamido-3-O-[(1R)-1-carboxylatoethyl]-2-deoxy-6-O-phosphonato-beta-D-glucopyranose + Protein histidine in the cytosol. Protein-N(pai)-phosphohistidine:sugar N(pai)-phosphotransferase (EC 2.7.1.69), encoded by lpw:LpgJCM5343_15830.

Genes: rbar:AWN76_000305, lac:LBA1720, ljo:LJ_0208, plp:Ple7327_1752, ljo:LJ_1823, ljf:FI9785_1314, lay:LAB52_07630, ljf:FI9785_300, lpw:LpgJCM5343_01160, lpw:LpgJCM5343_15830, lpw:LpgJCM5343_12920

Subsystem: Amino sugar and nucleotide sugar metabolism